Path2Models BMID000000140777: Peptidoglycan biosynthesis
Organism: Mycobacterium bovis (strain ATCC BAA-935 / AF2122/97)
15 reactions and 11 genes.
The model assigns no subsystems; reactions are grouped by the KEGG pathway of their KEGG reaction, so a group may be only a fragment of its pathway. Arrows are two-way because the pipeline did not curate directions.

- H(+) + UDP-N-acetylmuramoyl-L-alanyl-D-glutamyl-6-carboxy-L-lysyl-D-alanyl-D-alanine + ADP + phosphate <=> UDP-N-acetylmuramoyl-L-alanyl-D-gamma-glutamyl-meso-2,6-diaminoheptanedioate(4-) + ATP + D-alanyl-D-alanine in the intracellular. UDP-N-acetylmuramoyl-L-alanyl-D-glutamyl-meso-2,6-diaminoheptanedioate:D-alanyl-D-alanine ligase(ADP-forming) (EC 6.3.2.10, 6.3.2.15), encoded by Mb2181c.
- H(+) + D-alanyl-D-alanine + ADP + phosphate <=> 2 D-alanine zwitterion + ATP in the intracellular. D-alanine:D-alanine ligase (ADP-forming) (EC 6.3.2.4), encoded by Mb3005c.
- H(+) + ADP + UDP-N-acetyl-alpha-D-muramoyl-L-alanyl-gamma-D-glutamyl-L-lysyl-D-alanyl-D-alanine + phosphate <=> ATP + D-alanyl-D-alanine + UDP-N-acetylmuramoyl-L-alanyl-D-gamma-glutamyl-L-lysine(3-) in the intracellular. UDP-N-acetylmuramoyl-L-alanyl-D-glutamyl-L-lysine:alanyl-D-alanine ligase (ADP-forming) (EC 6.3.2.10), encoded by Mb2181c.
- H(+) + UDP-N-acetylmuramoyl-L-alanyl-D-gamma-glutamyl-meso-2,6-diaminoheptanedioate(4-) + ADP + phosphate <=> ATP + meso-2,6-diaminopimelic acid dizwitterion + UDP-N-acetylmuramoyl-L-alanyl-D-glutamate(4-) in the intracellular. UDP-N-acetylmuramoyl-L-alanyl-D-glutamate:(L)-meso-2,6-diaminoheptanedioate gamma-ligase (ADP-forming) (EC 6.3.2.13), encoded by Mb2182c.
- H(+) + ADP + phosphate + UDP-N-acetylmuramoyl-L-alanyl-D-glutamate(4-) <=> UDP-N-acetylmuramoyl-L-alaninate(3-) + ATP + D-glutamate in the intracellular. UDP-N-acetylmuramoyl-L-alanine:D-glutamate ligase(ADP-forming) (EC 6.3.2.9), encoded by Mb2179c.
- H(+) + UDP-N-acetylmuramoyl-L-alaninate(3-) + ADP + phosphate <=> ATP + L-alanine zwitterion + UDP-N-acetyl-alpha-D-muramate in the intracellular. UDP-N-acetylmuramate:L-alanine ligase (ADP-forming) (EC 6.3.2.8), encoded by Mb2176c.
- H(+) + NADH(2-) + UDP-N-acetyl-3-O-(1-carboxylatovinyl)-alpha-D-glucosamine <=> UDP-N-acetyl-alpha-D-muramate + NAD(+) in the intracellular. UDP-N-acetylmuramate:NADP+ oxidoreductase (EC 1.1.1.158), encoded by Mb0492.
- H(+) + UDP-N-acetyl-3-O-(1-carboxylatovinyl)-alpha-D-glucosamine + NADPH <=> NADP(+) + UDP-N-acetyl-alpha-D-muramate in the intracellular. UDP-N-acetylmuramate:NADP+ oxidoreductase (EC 1.1.1.158), encoded by Mb0492.
- H2O + Undecaprenyl diphosphate <=> H(+) + ditrans,octacis-undecaprenyl phosphate + phosphate in the intracellular. undecaprenyl-diphosphate phosphohydrolase (EC 3.6.1.27), encoded by Mb2160c.
- undecaprenyldiphosphonato-N-acetylmuramoyl-L-alanyl-D-gamma-glutamyl-L-lysyl-D-alanyl-D-alanine + UMP(2-) <=> UDP-N-acetyl-alpha-D-muramoyl-L-alanyl-gamma-D-glutamyl-L-lysyl-D-alanyl-D-alanine + ditrans,octacis-undecaprenyl phosphate in the intracellular. UDPMurAc(oyl-L-Ala-D-gamma-Glu-L-Lys-D-Ala-D-Ala):undecaprenyl-phosphate phospho-N-acetylmuramoyl-pentapeptide-transferase (EC 2.7.8.13), encoded by Mb2180c.
- UDP-N-acetylmuramoyl-L-alanyl-D-glutamyl-6-carboxy-L-lysyl-D-alanyl-D-alanine + ditrans,octacis-undecaprenyl phosphate <=> N-acetylmuramoyl-L-alanyl-D-glutamyl-meso-2,6-diaminopimelyl-D-alanyl-D-alanine-diphosphoundecaprenol + UMP(2-) in the intracellular. UDP-N-acetylmuramoyl-L-alanyl-gamma-D-glutamyl-meso-2,6-diaminopimeloyl-D-alanyl-D-alanine:undecaprenyl-phosphate phospho-N-acetylmuramoyl-pentapeptide-transferase (EC 2.7.8.13), encoded by Mb2180c.
- H(+) + N-acetylmuramoyl-L-alanyl-D-glutamyl-meso-2,6-diaminopimelyl-D-alanyl-D-alanine-diphosphoundecaprenyl-N-acetylglucosamine + UDP <=> N-acetylmuramoyl-L-alanyl-D-glutamyl-meso-2,6-diaminopimelyl-D-alanyl-D-alanine-diphosphoundecaprenol + UDP-N-acetyl-alpha-D-glucosamine(2-) in the intracellular. UDP-N-acetyl-D-glucosamine:undecaprenyl-diphospho-N-acetylmuramoyl-L-alanyl-gamma-D-glutamyl-meso-2,6-diaminopimeloyl-D-alanyl-D-alanine 4-beta-N-acetylglucosaminlytransferase (EC 2.4.1.227), encoded by Mb2177c.
- UDP-N-acetyl-alpha-D-glucosamine(2-) + phosphoenolpyruvate <=> UDP-N-acetyl-3-O-(1-carboxylatovinyl)-alpha-D-glucosamine + phosphate in the intracellular. Phosphoenolpyruvate:UDP-N-acetyl-D-glucosamine 1-carboxyvinyl-transferase (EC 2.5.1.7), encoded by Mb1348.
- H(+) + undecaprenyldiphosphonato-N-acetyl-(N-acetylglucosaminyl)muramoyl-L-alanyl-gamma-D-glutamyl-L-lysyl-D-alanyl-D-alanine + UDP <=> undecaprenyldiphosphonato-N-acetylmuramoyl-L-alanyl-D-gamma-glutamyl-L-lysyl-D-alanyl-D-alanine + UDP-N-acetyl-alpha-D-glucosamine(2-) in the intracellular. UDP-N-acetyl-D-glucosamine:N-acetyl-alpha-D-muramyl(oyl-L-Ala-gamma-D-Glu-L-Lys-D-Ala-D-Ala)-diphosphoundecaprenol 4-beta-N-acetylglucosaminlytransferase (EC 2.4.1.227), encoded by Mb2177c.
- [GlcNAc-(1->4)-Mur2Ac(oyl-L-Ala-g-D-Glu-A2pm-D-Ala-D-Ala)]n-diphosphoundecaprenol + Undecaprenyl diphosphate <=> [GlcNAc-(1->4)-Mur2Ac(oyl-L-Ala-g-D-Glu-A2pm-D-Ala-D-Ala)]n-diphosphoundecaprenol + N-acetylmuramoyl-L-alanyl-D-glutamyl-meso-2,6-diaminopimelyl-D-alanyl-D-alanine-diphosphoundecaprenyl-N-acetylglucosamine in the intracellular. [poly-N-acetyl-D-glucosaminyl-(1->4)-(N-acetyl-D-muramoylpentapeptide)]-diphosphoundecaprenol:[N-acetyl-D-glucosaminyl-(1->4)-N-acetyl-D-muramoylpentapeptide]-diphosphoundecaprenol polysaccharidetransferase (EC 2.4.1.129), encoded by Mb0016c.